One subsystem of iCre1355_mixo (pramotec/GSMN_chlamy), a genome-scale metabolic model of Chlamydomonas reinhardtii: 37 reactions and 28 genes.

- Acetyl-CoA + L-Glutamate → Coenzyme A + N-Acetyl-L-glutamate + H+ in the cytosol. amino-acid N-acetyltransferase, encoded by Cre02.g144800.t1.1.
- N2-Acetyl-L-ornithine + L-Glutamate ⇌ L-Ornithine + N-Acetyl-L-glutamate in the cytosol. glutamate N-acetyltransferase, encoded by Cre16.g694850.t1.2.
- ATP + N-Acetyl-L-glutamate → ADP + N-Acetyl-L-glutamyl 5-phosphate in the cytosol. acetylglutamate kinase, encoded by Cre01.g015000.t1.2 or Cre17.g705700.t1.2.
- N-Acetyl-L-glutamyl 5-phosphate + Nicotinamide adenine dinucleotide phosphate - reduced + H+ → N-Acetyl-L-glutamate 5-semialdehyde + Phosphate + Nicotinamide adenine dinucleotide phosphate in the cytosol. N-acetyl-gamma-glutamyl-phosphate reductase, encoded by Cre03.g146187.t1.1.
- N-Acetyl-L-glutamate 5-semialdehyde + L-Glutamate ⇌ N2-Acetyl-L-ornithine + 2-Oxoglutarate in the cytosol. acetylornithine transaminase, encoded by Cre06.g278163.t1.1.
- N2-Acetyl-L-ornithine + H2O → Acetate + L-Ornithine in the cytosol. acetylornithine deacetylase aminoacylase, encoded by Cre02.g105500.t1.2.
- Carbamoyl phosphate + L-Ornithine ⇌ Phosphate + L-Citrulline in the cytosol. ornithine carbamoyltransferase (EC 2.1.3.3), encoded by Cre12.g489700.t1.2.
- ATP + L-Citrulline + L-Aspartate → AMP + Diphosphate + N(omega)-(L-Arginino)succinate + 2 H+ in the cytosol. argininosuccinate synthase (EC 6.3.4.5), encoded by Cre09.g416050.t1.2.
- N(omega)-(L-Arginino)succinate ⇌ Fumarate + L-Arginine in the cytosol. argininosuccinate lyase (EC 4.3.2.1), encoded by Cre01.g021251.t1.1.
- L-Arginine + H2O + H+ → L-Citrulline + Ammonium in the cytosol. arginine deiminase (EC 3.5.3.6), encoded by Cre08.g360350.t1.1 or Cre08.g360350.t2.1.
- ATP + L-Arginine + tRNA(Arg) → AMP + Diphosphate + L-Arginyl-tRNA(Arg) + H+ in the cytosol. arginine---tRNA ligase, encoded by Cre03.g143887.t1.1.
- L-Arginyl-tRNA(Arg) + H2O → L-Arginine + tRNA(Arg) in the cytosol. arginine-tRNA aminoacylhydrolase, encoded by Cre17.g747297.t1.1 or Cre02.g076600.t1.2.
- L-Arginine + O2 + Nicotinamide adenine dinucleotide phosphate - reduced → Nitric oxide + L-Citrulline + Nicotinamide adenine dinucleotide phosphate + 2 H+ in the cytosol. nitric-oxide synthase (EC 1.14.13.39), encoded by Cre09.g400550.t1.2.
- L-Arginine + O2 + Nicotinamide adenine dinucleotide phosphate - reduced + H+ → N-(omega)-Hydroxyarginine + Nicotinamide adenine dinucleotide phosphate + H2O in the cytosol. L-Arginine,NADPH:oxygen oxidoreductase (N-(omega)-hydroxyarginine-forming) (EC 1.14.13.39), encoded by Cre09.g400550.t1.2.
- Nicotinamide adenine dinucleotide phosphate - reduced + 2 N-(omega)-Hydroxyarginine + 2 O2 + H+ → Nicotinamide adenine dinucleotide phosphate + 2 Nitric oxide + 2 L-Citrulline + 2 H2O in the cytosol. N-(omega)-Hydroxyarginine,NADPH:oxygen oxidoreductase (nitric-oxide-forming) (EC 1.14.13.39), encoded by Cre09.g400550.t1.2.
- 4-Aminobutanoate + L-Histidine → Homocarnosine + H2O in the cytosol. alpha-Aminobutyryl histidine hydrolase (EC 3.4.13.18, 3.4.13.20, 3.4.13.3), encoded by Cre13.g607000.t1.2.
- L-Glutamate 5-phosphate + Nicotinamide adenine dinucleotide phosphate - reduced + H+ → L-Glutamate 5-semialdehyde + Phosphate + Nicotinamide adenine dinucleotide phosphate in the mitochondria. glutamate-5-semialdehyde dehydrogenase, mitochondria, encoded by Cre03.g146527.t1.1.
- L-Glutamate 5-semialdehyde + Nicotinamide adenine dinucleotide + H2O ⇌ L-Glutamate + Nicotinamide adenine dinucleotide - reduced + 2 H+ in the mitochondria. L-glutamate gamma-semialdehyde:NAD+ oxidoreductase, encoded by Cre12.g520350.t1.2.
- N-Acetyl-L-glutamate 5-semialdehyde + L-Glutamate ⇌ N2-Acetyl-L-ornithine + 2-Oxoglutarate in the mitochondria. acetylornithine transaminase, mitochondria, encoded by Cre06.g278163.t1.1.
- L-Ornithine + 2-Oxoglutarate → L-Glutamate 5-semialdehyde + L-Glutamate in the mitochondria. L-Ornithine:2-oxo-acid aminotransferase (EC 2.6.1.13), encoded by Cre11.g474800.t1.2.
- L-Glutamate + Nicotinamide adenine dinucleotide + H2O → 2-Oxoglutarate + Ammonium + Nicotinamide adenine dinucleotide - reduced + H+ in the mitochondria. glutamate dehydrogenase, mitochondria (EC 1.4.1.2, 1.4.1.3, 1.4.1.4), encoded by Cre05.g232150.t1.2 or Cre09.g388800.t1.2.
- L-Glutamate 5-phosphate + Nicotinamide adenine dinucleotide phosphate - reduced + H+ → L-Glutamate 5-semialdehyde + Phosphate + Nicotinamide adenine dinucleotide phosphate in the glyoxysome. glutamate-5-semialdehyde dehydrogenase, glyoxysome (EC 1.2.1.41), encoded by Cre03.g146527.t1.1.
- L-1-Pyrroline-3-hydroxy-5-carboxylate + Nicotinamide adenine dinucleotide phosphate - reduced + 2 H+ → trans-4-Hydroxy-L-proline (protein-linked) + Nicotinamide adenine dinucleotide phosphate in the cytosol. Trans-4-Hydroxy-L-proline:NADP+ 5-oxidoreductase, encoded by Cre03.g154550.t1.1.
- L-1-Pyrroline-3-hydroxy-5-carboxylate + Nicotinamide adenine dinucleotide + 2 H2O → L-erythro-4-Hydroxyglutamate + Nicotinamide adenine dinucleotide - reduced + H+ in the cytosol. L-1-pyrroline-3-hydroxy-5-carboxylate:NAD+ oxidoreductase, encoded by Cre12.g520350.t1.2.
- Carbamoyl phosphate + L-Ornithine ⇌ Phosphate + L-Citrulline in the chloroplast. ornithine carbamoyltransferase, chloroplast (EC 2.1.3.3), encoded by Cre12.g489700.t1.2.
- Carbamoyl phosphate + L-Ornithine ⇌ Phosphate + L-Citrulline in the mitochondria. ornithine carbamoyltransferase, mitochondrial (EC 2.1.3.3), encoded by Cre12.g489700.t1.2.
- ATP + L-Glutamate → ADP + L-Glutamate 5-phosphate in the cytosol. glutamate 5-kinase (EC 2.7.2.11), encoded by Cre17.g705850.t1.2.
- L-Glutamate 5-phosphate + Nicotinamide adenine dinucleotide phosphate - reduced + H+ → L-Glutamate 5-semialdehyde + Phosphate + Nicotinamide adenine dinucleotide phosphate in the cytosol. glutamate-5-semialdehyde dehydrogenase, encoded by Cre03.g146527.t1.1.
- L-Glutamate 5-semialdehyde ⇌ 1-Pyrroline-5-carboxylate + H2O + H+ in the cytosol. Glutamate semialdehyde conversion, no gene assigned.
- 1-Pyrroline-5-carboxylate + Nicotinamide adenine dinucleotide phosphate - reduced + 2 H+ → L-Proline + Nicotinamide adenine dinucleotide phosphate in the cytosol. pyrroline-5-carboxylate reductase (EC 1.5.1.2), encoded by Cre03.g154550.t1.1.
- ATP + L-Proline + tRNA(Pro) → AMP + Diphosphate + L-Prolyl-tRNA(Pro) + H+ in the cytosol. proline---tRNA ligase, encoded by Cre09.g406200.t1.2 or Cre10.g429100.t1.2.
- L-Prolyl-tRNA(Pro) + H2O → L-Proline + tRNA(Pro) in the cytosol. proline-tRNA aminoacylhydrolase, encoded by Cre17.g747297.t1.1 or Cre02.g076600.t1.2.
- L-Glutamate + Nicotinamide adenine dinucleotide + H2O → 2-Oxoglutarate + Ammonium + Nicotinamide adenine dinucleotide - reduced + H+ in the chloroplast. glutamate dehydrogenase (EC 1.4.1.2, 1.4.1.3, 1.4.1.4), no gene assigned.
- L-Glutamate + Nicotinamide adenine dinucleotide phosphate + H2O → 2-Oxoglutarate + Ammonium + Nicotinamide adenine dinucleotide phosphate - reduced + H+ in the chloroplast. glutamate dehydrogenase [NAD(P)+] (EC 1.4.1.13, 1.4.1.3, 1.4.1.4), no gene assigned.
- L-Proline + Ubiquinone ⇌ 1-Pyrroline-5-carboxylate + Ubiquinol + H+ in the mitochondria. L-proline:quinone oxidoreductase, encoded by Cre01.g036850.t1.2 or Cre16.g648350.t1.1.
- 1-Pyrroline-5-carboxylate + Nicotinamide adenine dinucleotide phosphate - reduced + 2 H+ → L-Proline + Nicotinamide adenine dinucleotide phosphate in the mitochondria. pyrroline-5-carboxylate reductase, mitochondria (EC 1.5.1.2), encoded by Cre03.g154550.t1.1.
- 1-Pyrroline-5-carboxylate + Nicotinamide adenine dinucleotide + 2 H2O → L-Glutamate + Nicotinamide adenine dinucleotide - reduced + H+ in the mitochondria. (S)-1-pyrroline-5-carboxylate:NAD+ oxidoreductase, encoded by Cre12.g520350.t1.2.

Genes: Cre06.g278163.t1.1, Cre16.g694850.t1.2, Cre12.g520350.t1.2, Cre01.g036850.t1.2, Cre16.g648350.t1.1, Cre02.g144800.t1.1, Cre13.g607000.t1.2, Cre03.g146187.t1.1, Cre01.g015000.t1.2, Cre17.g705700.t1.2, Cre02.g105500.t1.2, Cre08.g360350.t1.1, Cre08.g360350.t2.1, Cre03.g143887.t1.1, Cre03.g146527.t1.1, Cre09.g400550.t1.2, Cre11.g474800.t1.2, Cre03.g154550.t1.1, Cre09.g406200.t1.2, Cre10.g429100.t1.2, Cre17.g747297.t1.1, Cre02.g076600.t1.2, Cre01.g021251.t1.1, Cre12.g489700.t1.2, Cre09.g416050.t1.2, Cre17.g705850.t1.2, Cre05.g232150.t1.2, Cre09.g388800.t1.2

Subsystem: Arginine and proline metabolism